Lipopolysaccharide biosynthesis in Pseudomonas aeruginosa PAO1 (part 7 of 19)
Subsystem of genome-scale metabolic model for Pseudomonas aeruginosa PAO1 (medeirosfilho1/Integration-paeruginosa), a genome-scale metabolic model of Pseudomonas aeruginosa PAO1. It holds 1187 reactions and 49 genes.

reaction | equation | compartment | EC | gene rule | PMID
rxn80208: Lipid A GlcNII C3-prime palmitoyltransferase (PG, outer leaflet of ourter membrane) | Phosphatidylglycerol dihexadecanoyl [periplasm] + Pseudomonas aeruginosa LPS - glycoform1||modified Lipid A|GlcNI-C2-C12:0|GlcNI-C3-C10:0|GlcNII-C2prime-C12:0|GlcNII-C3prime-C10:0|GlcNI-C1-AraN GlcNII-C1prime-AraN [extracellular] -> 2-Acyl-sn-glycero-3-phosphoglycerol hexadecanoyl [periplasm] + Pseudomonas aeruginosa LPS - glycoform1||modified Lipid A|GlcNI-C2-C12:0|GlcNI-C3-C10:0|GlcNII-C2prime-C12:0|GlcNII-C3prime-C10:0-secondary-C16:0|GlcNI-C1-AraN GlcNII-C1prime-AraN [extracellular] | several | - | PA1343 | -
rxn80209: Lipid A GlcNII C3-prime palmitoyltransferase (PC, outer leaflet of ourter membrane) | Pseudomonas aeruginosa LPS - glycoform1||modified Lipid A|GlcNI-C2-C12:0|GlcNI-C3-C10:0|GlcNII-C2prime-C12:0|GlcNII-C3prime-C10:0|GlcNI-C1-AraN GlcNII-C1prime-AraN [extracellular] + 1,2-Dihexadecanoyl-sn-glycero-3-phosphocholine [periplasm] -> Pseudomonas aeruginosa LPS - glycoform1||modified Lipid A|GlcNI-C2-C12:0|GlcNI-C3-C10:0|GlcNII-C2prime-C12:0|GlcNII-C3prime-C10:0-secondary-C16:0|GlcNI-C1-AraN GlcNII-C1prime-AraN [extracellular] + 2-Acyl-sn-glycero-3-phosphocholine hexadecanoyl [periplasm] | several | - | PA1343 | -
rxn80210: Lipid A GlcNII C3-prime palmitoyltransferase (PE, outer leaflet of ourter membrane) | phosphatidylethanolamine dihexadecanoyl [periplasm] + Pseudomonas aeruginosa LPS - glycoform1||modified Lipid A|GlcNI-C2-C12:0-secondary-C12:0|GlcNI-C3-C10:0|GlcNII-C2prime-C12:0|GlcNII-C3prime-C10:0|GlcNI-C1-AraN GlcNII-C1prime-AraN [extracellular] -> 2-Acyl-sn-glycero-3-phosphoethanolamine (n-C16:0) [periplasm] + Pseudomonas aeruginosa LPS - glycoform1||modified Lipid A|GlcNI-C2-C12:0-secondary-C12:0|GlcNI-C3-C10:0|GlcNII-C2prime-C12:0|GlcNII-C3prime-C10:0-secondary-C16:0|GlcNI-C1-AraN GlcNII-C1prime-AraN [extracellular] | several | - | PA1343 | -
rxn80068: Lipid A GlcNI C3 C10:0(3-OH) hydrolysis | H2O [periplasm] + Pseudomonas aeruginosa LPS - glycoform1||modified Lipid A|GlcNI-C2-C12:0-secondary-C12:0|GlcNI-C3-C10:0|GlcNII-C2prime-C12:0|GlcNII-C3prime-C10:0-secondary-C16:0|GlcNI-C1-AraN GlcNII-C1prime-AraN [extracellular] -> H+ [periplasm] + Pseudomonas aeruginosa LPS - glycoform1||modified Lipid A|GlcNI-C2-C12:0-secondary-C12:0|GlcNI-C3|GlcNII-C2prime-C12:0|GlcNII-C3prime-C10:0-secondary-C16:0|GlcNI-C1-AraN GlcNII-C1prime-AraN [extracellular] + (R)-3-hydroxydecanoate [periplasm] | several | - | pagL [PA4661] | -
rxn80211: Lipid A GlcNII C3-prime palmitoyltransferase (PG, outer leaflet of ourter membrane) | Phosphatidylglycerol dihexadecanoyl [periplasm] + Pseudomonas aeruginosa LPS - glycoform1||modified Lipid A|GlcNI-C2-C12:0-secondary-C12:0|GlcNI-C3-C10:0|GlcNII-C2prime-C12:0|GlcNII-C3prime-C10:0|GlcNI-C1-AraN GlcNII-C1prime-AraN [extracellular] -> 2-Acyl-sn-glycero-3-phosphoglycerol hexadecanoyl [periplasm] + Pseudomonas aeruginosa LPS - glycoform1||modified Lipid A|GlcNI-C2-C12:0-secondary-C12:0|GlcNI-C3-C10:0|GlcNII-C2prime-C12:0|GlcNII-C3prime-C10:0-secondary-C16:0|GlcNI-C1-AraN GlcNII-C1prime-AraN [extracellular] | several | - | PA1343 | -
rxn80212: Lipid A GlcNII C3-prime palmitoyltransferase (PC, outer leaflet of ourter membrane) | Pseudomonas aeruginosa LPS - glycoform1||modified Lipid A|GlcNI-C2-C12:0-secondary-C12:0|GlcNI-C3-C10:0|GlcNII-C2prime-C12:0|GlcNII-C3prime-C10:0|GlcNI-C1-AraN GlcNII-C1prime-AraN [extracellular] + 1,2-Dihexadecanoyl-sn-glycero-3-phosphocholine [periplasm] -> Pseudomonas aeruginosa LPS - glycoform1||modified Lipid A|GlcNI-C2-C12:0-secondary-C12:0|GlcNI-C3-C10:0|GlcNII-C2prime-C12:0|GlcNII-C3prime-C10:0-secondary-C16:0|GlcNI-C1-AraN GlcNII-C1prime-AraN [extracellular] + 2-Acyl-sn-glycero-3-phosphocholine hexadecanoyl [periplasm] | several | - | PA1343 | -
rxn80213: Lipid A GlcNII C3-prime palmitoyltransferase (PE, outer leaflet of ourter membrane) | phosphatidylethanolamine dihexadecanoyl [periplasm] + Pseudomonas aeruginosa LPS - glycoform1||modified Lipid A|GlcNI-C2-C12:0-secondary-C12:0|GlcNI-C3-C10:0|GlcNII-C2prime-C12:0|GlcNII-C3prime-C10:0|GlcNII-C1prime-AraN [extracellular] -> 2-Acyl-sn-glycero-3-phosphoethanolamine (n-C16:0) [periplasm] + Pseudomonas aeruginosa LPS - glycoform1||modified Lipid A|GlcNI-C2-C12:0-secondary-C12:0|GlcNI-C3-C10:0|GlcNII-C2prime-C12:0|GlcNII-C3prime-C10:0-secondary-C16:0|GlcNII-C1prime-AraN [extracellular] | several | - | PA1343 | -
rxn80073: Lipid A GlcNI C3 C10:0(3-OH) hydrolysis | H2O [periplasm] + Pseudomonas aeruginosa LPS - glycoform1||modified Lipid A|GlcNI-C2-C12:0-secondary-C12:0|GlcNI-C3-C10:0|GlcNII-C2prime-C12:0|GlcNII-C3prime-C10:0-secondary-C16:0|GlcNII-C1prime-AraN [extracellular] -> H+ [periplasm] + Pseudomonas aeruginosa LPS - glycoform1||modified Lipid A|GlcNI-C2-C12:0-secondary-C12:0|GlcNI-C3|GlcNII-C2prime-C12:0|GlcNII-C3prime-C10:0-secondary-C16:0|GlcNII-C1prime-AraN [extracellular] + (R)-3-hydroxydecanoate [periplasm] | several | - | pagL [PA4661] | -
rxn80214: Lipid A GlcNII C3-prime palmitoyltransferase (PG, outer leaflet of ourter membrane) | Phosphatidylglycerol dihexadecanoyl [periplasm] + Pseudomonas aeruginosa LPS - glycoform1||modified Lipid A|GlcNI-C2-C12:0-secondary-C12:0|GlcNI-C3-C10:0|GlcNII-C2prime-C12:0|GlcNII-C3prime-C10:0|GlcNII-C1prime-AraN [extracellular] -> 2-Acyl-sn-glycero-3-phosphoglycerol hexadecanoyl [periplasm] + Pseudomonas aeruginosa LPS - glycoform1||modified Lipid A|GlcNI-C2-C12:0-secondary-C12:0|GlcNI-C3-C10:0|GlcNII-C2prime-C12:0|GlcNII-C3prime-C10:0-secondary-C16:0|GlcNII-C1prime-AraN [extracellular] | several | - | PA1343 | -
rxn80215: Lipid A GlcNII C3-prime palmitoyltransferase (PC, outer leaflet of ourter membrane) | Pseudomonas aeruginosa LPS - glycoform1||modified Lipid A|GlcNI-C2-C12:0-secondary-C12:0|GlcNI-C3-C10:0|GlcNII-C2prime-C12:0|GlcNII-C3prime-C10:0|GlcNII-C1prime-AraN [extracellular] + 1,2-Dihexadecanoyl-sn-glycero-3-phosphocholine [periplasm] -> Pseudomonas aeruginosa LPS - glycoform1||modified Lipid A|GlcNI-C2-C12:0-secondary-C12:0|GlcNI-C3-C10:0|GlcNII-C2prime-C12:0|GlcNII-C3prime-C10:0-secondary-C16:0|GlcNII-C1prime-AraN [extracellular] + 2-Acyl-sn-glycero-3-phosphocholine hexadecanoyl [periplasm] | several | - | PA1343 | -
rxn80219: Lipid A GlcNII C3-prime palmitoyltransferase (PE, outer leaflet of ourter membrane) | phosphatidylethanolamine dihexadecanoyl [periplasm] + Pseudomonas aeruginosa LPS - glycoform1||modified Lipid A|GlcNI-C2-C12:0|GlcNI-C3-C10:0|GlcNII-C2prime-C12:0|GlcNII-C3prime-C10:0|GlcNI-C1-AraN [extracellular] -> 2-Acyl-sn-glycero-3-phosphoethanolamine (n-C16:0) [periplasm] + Pseudomonas aeruginosa LPS - glycoform1||modified Lipid A|GlcNI-C2-C12:0|GlcNI-C3-C10:0|GlcNII-C2prime-C12:0|GlcNII-C3prime-C10:0-secondary-C16:0|GlcNI-C1-AraN [extracellular] | several | - | PA1343 | -
rxn80067: Lipid A GlcNI C3 C10:0(3-OH) hydrolysis | H2O [periplasm] + Pseudomonas aeruginosa LPS - glycoform1||modified Lipid A|GlcNI-C2-C12:0|GlcNI-C3-C10:0|GlcNII-C2prime-C12:0|GlcNII-C3prime-C10:0-secondary-C16:0|GlcNI-C1-AraN [extracellular] -> H+ [periplasm] + Pseudomonas aeruginosa LPS - glycoform1||modified Lipid A|GlcNI-C2-C12:0|GlcNI-C3|GlcNII-C2prime-C12:0|GlcNII-C3prime-C10:0-secondary-C16:0|GlcNI-C1-AraN [extracellular] + (R)-3-hydroxydecanoate [periplasm] | several | - | pagL [PA4661] | -
rxn80220: Lipid A GlcNII C3-prime palmitoyltransferase (PG, outer leaflet of ourter membrane) | Phosphatidylglycerol dihexadecanoyl [periplasm] + Pseudomonas aeruginosa LPS - glycoform1||modified Lipid A|GlcNI-C2-C12:0|GlcNI-C3-C10:0|GlcNII-C2prime-C12:0|GlcNII-C3prime-C10:0|GlcNI-C1-AraN [extracellular] -> 2-Acyl-sn-glycero-3-phosphoglycerol hexadecanoyl [periplasm] + Pseudomonas aeruginosa LPS - glycoform1||modified Lipid A|GlcNI-C2-C12:0|GlcNI-C3-C10:0|GlcNII-C2prime-C12:0|GlcNII-C3prime-C10:0-secondary-C16:0|GlcNI-C1-AraN [extracellular] | several | - | PA1343 | -
rxn80221: Lipid A GlcNII C3-prime palmitoyltransferase (PC, outer leaflet of ourter membrane) | Pseudomonas aeruginosa LPS - glycoform1||modified Lipid A|GlcNI-C2-C12:0|GlcNI-C3-C10:0|GlcNII-C2prime-C12:0|GlcNII-C3prime-C10:0|GlcNI-C1-AraN [extracellular] + 1,2-Dihexadecanoyl-sn-glycero-3-phosphocholine [periplasm] -> Pseudomonas aeruginosa LPS - glycoform1||modified Lipid A|GlcNI-C2-C12:0|GlcNI-C3-C10:0|GlcNII-C2prime-C12:0|GlcNII-C3prime-C10:0-secondary-C16:0|GlcNI-C1-AraN [extracellular] + 2-Acyl-sn-glycero-3-phosphocholine hexadecanoyl [periplasm] | several | - | PA1343 | -
rxn80222: Lipid A GlcNII C3-prime palmitoyltransferase (PE, outer leaflet of ourter membrane) | phosphatidylethanolamine dihexadecanoyl [periplasm] + Pseudomonas aeruginosa LPS - glycoform1||modified Lipid A|GlcNI-C2-C12:0-secondary-C12:0|GlcNI-C3-C10:0|GlcNII-C2prime-C12:0-secondary-C12:0|GlcNII-C3prime-C10:0|GlcNII-C1prime-AraN [extracellular] -> 2-Acyl-sn-glycero-3-phosphoethanolamine (n-C16:0) [periplasm] + Pseudomonas aeruginosa LPS - glycoform1||modified Lipid A|GlcNI-C2-C12:0-secondary-C12:0|GlcNI-C3-C10:0|GlcNII-C2prime-C12:0-secondary-C12:0|GlcNII-C3prime-C10:0-secondary-C16:0|GlcNII-C1prime-AraN [extracellular] | several | - | PA1343 | -
rxn80074: Lipid A GlcNI C3 C10:0(3-OH) hydrolysis | H2O [periplasm] + Pseudomonas aeruginosa LPS - glycoform1||modified Lipid A|GlcNI-C2-C12:0-secondary-C12:0|GlcNI-C3-C10:0|GlcNII-C2prime-C12:0-secondary-C12:0|GlcNII-C3prime-C10:0-secondary-C16:0|GlcNII-C1prime-AraN [extracellular] -> H+ [periplasm] + Pseudomonas aeruginosa LPS - glycoform1||modified Lipid A|GlcNI-C2-C12:0-secondary-C12:0|GlcNI-C3|GlcNII-C2prime-C12:0-secondary-C12:0|GlcNII-C3prime-C10:0-secondary-C16:0|GlcNII-C1prime-AraN [extracellular] + (R)-3-hydroxydecanoate [periplasm] | several | - | pagL [PA4661] | -
rxn80223: Lipid A GlcNII C3-prime palmitoyltransferase (PG, outer leaflet of ourter membrane) | Phosphatidylglycerol dihexadecanoyl [periplasm] + Pseudomonas aeruginosa LPS - glycoform1||modified Lipid A|GlcNI-C2-C12:0-secondary-C12:0|GlcNI-C3-C10:0|GlcNII-C2prime-C12:0-secondary-C12:0|GlcNII-C3prime-C10:0|GlcNII-C1prime-AraN [extracellular] -> 2-Acyl-sn-glycero-3-phosphoglycerol hexadecanoyl [periplasm] + Pseudomonas aeruginosa LPS - glycoform1||modified Lipid A|GlcNI-C2-C12:0-secondary-C12:0|GlcNI-C3-C10:0|GlcNII-C2prime-C12:0-secondary-C12:0|GlcNII-C3prime-C10:0-secondary-C16:0|GlcNII-C1prime-AraN [extracellular] | several | - | PA1343 | -
rxn80224: Lipid A GlcNII C3-prime palmitoyltransferase (PC, outer leaflet of ourter membrane) | Pseudomonas aeruginosa LPS - glycoform1||modified Lipid A|GlcNI-C2-C12:0-secondary-C12:0|GlcNI-C3-C10:0|GlcNII-C2prime-C12:0-secondary-C12:0|GlcNII-C3prime-C10:0|GlcNII-C1prime-AraN [extracellular] + 1,2-Dihexadecanoyl-sn-glycero-3-phosphocholine [periplasm] -> Pseudomonas aeruginosa LPS - glycoform1||modified Lipid A|GlcNI-C2-C12:0-secondary-C12:0|GlcNI-C3-C10:0|GlcNII-C2prime-C12:0-secondary-C12:0|GlcNII-C3prime-C10:0-secondary-C16:0|GlcNII-C1prime-AraN [extracellular] + 2-Acyl-sn-glycero-3-phosphocholine hexadecanoyl [periplasm] | several | - | PA1343 | -
rxn80228: Lipid A GlcNII C3-prime palmitoyltransferase (PE, outer leaflet of ourter membrane) | phosphatidylethanolamine dihexadecanoyl [periplasm] + Pseudomonas aeruginosa LPS - glycoform1||modified Lipid A|GlcNI-C2-C12:0-secondary-C12:0|GlcNI-C3-C10:0|GlcNII-C2prime-C12:0-secondary-C12:0(2-OH)|GlcNII-C3prime-C10:0|GlcNI-C1-AraN [extracellular] -> 2-Acyl-sn-glycero-3-phosphoethanolamine (n-C16:0) [periplasm] + Pseudomonas aeruginosa LPS - glycoform1||modified Lipid A|GlcNI-C2-C12:0-secondary-C12:0|GlcNI-C3-C10:0|GlcNII-C2prime-C12:0-secondary-C12:0(2-OH)|GlcNII-C3prime-C10:0-secondary-C16:0|GlcNI-C1-AraN [extracellular] | several | - | PA1343 | -
rxn80008: Lipid A GlcNI C3 C10:0(3-OH) hydrolysis | H2O [periplasm] + Pseudomonas aeruginosa LPS - glycoform1||modified Lipid A|GlcNI-C2-C12:0-secondary-C12:0|GlcNI-C3-C10:0|GlcNII-C2prime-C12:0-secondary-C12:0(2-OH)|GlcNII-C3prime-C10:0-secondary-C16:0|GlcNI-C1-AraN [extracellular] -> H+ [periplasm] + Pseudomonas aeruginosa LPS - glycoform1||modified Lipid A|GlcNI-C2-C12:0-secondary-C12:0|GlcNI-C3|GlcNII-C2prime-C12:0-secondary-C12:0(2-OH)|GlcNII-C3prime-C10:0-secondary-C16:0|GlcNI-C1-AraN [extracellular] + (R)-3-hydroxydecanoate [periplasm] | several | - | pagL [PA4661] | -
rxn80229: Lipid A GlcNII C3-prime palmitoyltransferase (PG, outer leaflet of ourter membrane) | Phosphatidylglycerol dihexadecanoyl [periplasm] + Pseudomonas aeruginosa LPS - glycoform1||modified Lipid A|GlcNI-C2-C12:0-secondary-C12:0|GlcNI-C3-C10:0|GlcNII-C2prime-C12:0-secondary-C12:0(2-OH)|GlcNII-C3prime-C10:0|GlcNI-C1-AraN [extracellular] -> 2-Acyl-sn-glycero-3-phosphoglycerol hexadecanoyl [periplasm] + Pseudomonas aeruginosa LPS - glycoform1||modified Lipid A|GlcNI-C2-C12:0-secondary-C12:0|GlcNI-C3-C10:0|GlcNII-C2prime-C12:0-secondary-C12:0(2-OH)|GlcNII-C3prime-C10:0-secondary-C16:0|GlcNI-C1-AraN [extracellular] | several | - | PA1343 | -
rxn80230: Lipid A GlcNII C3-prime palmitoyltransferase (PC, outer leaflet of ourter membrane) | Pseudomonas aeruginosa LPS - glycoform1||modified Lipid A|GlcNI-C2-C12:0-secondary-C12:0|GlcNI-C3-C10:0|GlcNII-C2prime-C12:0-secondary-C12:0(2-OH)|GlcNII-C3prime-C10:0|GlcNI-C1-AraN [extracellular] + 1,2-Dihexadecanoyl-sn-glycero-3-phosphocholine [periplasm] -> Pseudomonas aeruginosa LPS - glycoform1||modified Lipid A|GlcNI-C2-C12:0-secondary-C12:0|GlcNI-C3-C10:0|GlcNII-C2prime-C12:0-secondary-C12:0(2-OH)|GlcNII-C3prime-C10:0-secondary-C16:0|GlcNI-C1-AraN [extracellular] + 2-Acyl-sn-glycero-3-phosphocholine hexadecanoyl [periplasm] | several | - | PA1343 | -
rxn80234: Lipid A GlcNII C3-prime palmitoyltransferase (PE, outer leaflet of ourter membrane) | phosphatidylethanolamine dihexadecanoyl [periplasm] + Pseudomonas aeruginosa LPS - glycoform1||modified Lipid A|GlcNI-C2-C12:0-secondary-C12:0(2-OH)|GlcNI-C3-C10:0|GlcNII-C2prime-C12:0-secondary-C12:0|GlcNII-C3prime-C10:0|GlcNII-C1prime-AraN [extracellular] -> 2-Acyl-sn-glycero-3-phosphoethanolamine (n-C16:0) [periplasm] + Pseudomonas aeruginosa LPS - glycoform1||modified Lipid A|GlcNI-C2-C12:0-secondary-C12:0(2-OH)|GlcNI-C3-C10:0|GlcNII-C2prime-C12:0-secondary-C12:0|GlcNII-C3prime-C10:0-secondary-C16:0|GlcNII-C1prime-AraN [extracellular] | several | - | PA1343 | -
rxn80023: Lipid A GlcNI C3 C10:0(3-OH) hydrolysis | H2O [periplasm] + Pseudomonas aeruginosa LPS - glycoform1||modified Lipid A|GlcNI-C2-C12:0-secondary-C12:0(2-OH)|GlcNI-C3-C10:0|GlcNII-C2prime-C12:0-secondary-C12:0|GlcNII-C3prime-C10:0-secondary-C16:0|GlcNII-C1prime-AraN [extracellular] -> H+ [periplasm] + Pseudomonas aeruginosa LPS - glycoform1||modified Lipid A|GlcNI-C2-C12:0-secondary-C12:0(2-OH)|GlcNI-C3|GlcNII-C2prime-C12:0-secondary-C12:0|GlcNII-C3prime-C10:0-secondary-C16:0|GlcNII-C1prime-AraN [extracellular] + (R)-3-hydroxydecanoate [periplasm] | several | - | pagL [PA4661] | -
rxn80235: Lipid A GlcNII C3-prime palmitoyltransferase (PG, outer leaflet of ourter membrane) | Phosphatidylglycerol dihexadecanoyl [periplasm] + Pseudomonas aeruginosa LPS - glycoform1||modified Lipid A|GlcNI-C2-C12:0-secondary-C12:0(2-OH)|GlcNI-C3-C10:0|GlcNII-C2prime-C12:0-secondary-C12:0|GlcNII-C3prime-C10:0|GlcNII-C1prime-AraN [extracellular] -> 2-Acyl-sn-glycero-3-phosphoglycerol hexadecanoyl [periplasm] + Pseudomonas aeruginosa LPS - glycoform1||modified Lipid A|GlcNI-C2-C12:0-secondary-C12:0(2-OH)|GlcNI-C3-C10:0|GlcNII-C2prime-C12:0-secondary-C12:0|GlcNII-C3prime-C10:0-secondary-C16:0|GlcNII-C1prime-AraN [extracellular] | several | - | PA1343 | -
rxn80236: Lipid A GlcNII C3-prime palmitoyltransferase (PC, outer leaflet of ourter membrane) | Pseudomonas aeruginosa LPS - glycoform1||modified Lipid A|GlcNI-C2-C12:0-secondary-C12:0(2-OH)|GlcNI-C3-C10:0|GlcNII-C2prime-C12:0-secondary-C12:0|GlcNII-C3prime-C10:0|GlcNII-C1prime-AraN [extracellular] + 1,2-Dihexadecanoyl-sn-glycero-3-phosphocholine [periplasm] -> Pseudomonas aeruginosa LPS - glycoform1||modified Lipid A|GlcNI-C2-C12:0-secondary-C12:0(2-OH)|GlcNI-C3-C10:0|GlcNII-C2prime-C12:0-secondary-C12:0|GlcNII-C3prime-C10:0-secondary-C16:0|GlcNII-C1prime-AraN [extracellular] + 2-Acyl-sn-glycero-3-phosphocholine hexadecanoyl [periplasm] | several | - | PA1343 | -
rxn80252: Lipid A GlcNII C3-prime palmitoyltransferase (PE, outer leaflet of ourter membrane) | phosphatidylethanolamine dihexadecanoyl [periplasm] + Pseudomonas aeruginosa LPS - glycoform1||modified Lipid A|GlcNI-C2-C12:0-secondary-C12:0|GlcNI-C3-C10:0|GlcNII-C2prime-C12:0-secondary-C12:0|GlcNII-C3prime-C10:0|no AraN [extracellular] -> 2-Acyl-sn-glycero-3-phosphoethanolamine (n-C16:0) [periplasm] + Pseudomonas aeruginosa LPS - glycoform1||modified Lipid A|GlcNI-C2-C12:0-secondary-C12:0|GlcNI-C3-C10:0|GlcNII-C2prime-C12:0-secondary-C12:0|GlcNII-C3prime-C10:0-secondary-C16:0|no AraN [extracellular] | several | - | PA1343 | -
rxn80026: Lipid A GlcNI C3 C10:0(3-OH) hydrolysis | H2O [periplasm] + Pseudomonas aeruginosa LPS - glycoform1||modified Lipid A|GlcNI-C2-C12:0-secondary-C12:0|GlcNI-C3-C10:0|GlcNII-C2prime-C12:0-secondary-C12:0|GlcNII-C3prime-C10:0-secondary-C16:0|no AraN [extracellular] -> H+ [periplasm] + Pseudomonas aeruginosa LPS - glycoform1||modified Lipid A|GlcNI-C2-C12:0-secondary-C12:0|GlcNI-C3|GlcNII-C2prime-C12:0-secondary-C12:0|GlcNII-C3prime-C10:0-secondary-C16:0|no AraN [extracellular] + (R)-3-hydroxydecanoate [periplasm] | several | - | pagL [PA4661] | -
rxn80253: Lipid A GlcNII C3-prime palmitoyltransferase (PG, outer leaflet of ourter membrane) | Phosphatidylglycerol dihexadecanoyl [periplasm] + Pseudomonas aeruginosa LPS - glycoform1||modified Lipid A|GlcNI-C2-C12:0-secondary-C12:0|GlcNI-C3-C10:0|GlcNII-C2prime-C12:0-secondary-C12:0|GlcNII-C3prime-C10:0|no AraN [extracellular] -> 2-Acyl-sn-glycero-3-phosphoglycerol hexadecanoyl [periplasm] + Pseudomonas aeruginosa LPS - glycoform1||modified Lipid A|GlcNI-C2-C12:0-secondary-C12:0|GlcNI-C3-C10:0|GlcNII-C2prime-C12:0-secondary-C12:0|GlcNII-C3prime-C10:0-secondary-C16:0|no AraN [extracellular] | several | - | PA1343 | -
rxn80254: Lipid A GlcNII C3-prime palmitoyltransferase (PC, outer leaflet of ourter membrane) | Pseudomonas aeruginosa LPS - glycoform1||modified Lipid A|GlcNI-C2-C12:0-secondary-C12:0|GlcNI-C3-C10:0|GlcNII-C2prime-C12:0-secondary-C12:0|GlcNII-C3prime-C10:0|no AraN [extracellular] + 1,2-Dihexadecanoyl-sn-glycero-3-phosphocholine [periplasm] -> Pseudomonas aeruginosa LPS - glycoform1||modified Lipid A|GlcNI-C2-C12:0-secondary-C12:0|GlcNI-C3-C10:0|GlcNII-C2prime-C12:0-secondary-C12:0|GlcNII-C3prime-C10:0-secondary-C16:0|no AraN [extracellular] + 2-Acyl-sn-glycero-3-phosphocholine hexadecanoyl [periplasm] | several | - | PA1343 | -
rxn80258: Lipid A GlcNII C3-prime palmitoyltransferase (PE, outer leaflet of ourter membrane) | phosphatidylethanolamine dihexadecanoyl [periplasm] + Pseudomonas aeruginosa LPS - glycoform1||modified Lipid A|GlcNI-C2-C12:0-secondary-C12:0(2-OH)|GlcNI-C3-C10:0|GlcNII-C2prime-C12:0|GlcNII-C3prime-C10:0|GlcNI-C1-AraN [extracellular] -> 2-Acyl-sn-glycero-3-phosphoethanolamine (n-C16:0) [periplasm] + Pseudomonas aeruginosa LPS - glycoform1||modified Lipid A|GlcNI-C2-C12:0-secondary-C12:0(2-OH)|GlcNI-C3-C10:0|GlcNII-C2prime-C12:0|GlcNII-C3prime-C10:0-secondary-C16:0|GlcNI-C1-AraN [extracellular] | several | - | PA1343 | -
rxn80029: Lipid A GlcNI C3 C10:0(3-OH) hydrolysis | H2O [periplasm] + Pseudomonas aeruginosa LPS - glycoform1||modified Lipid A|GlcNI-C2-C12:0-secondary-C12:0(2-OH)|GlcNI-C3-C10:0|GlcNII-C2prime-C12:0|GlcNII-C3prime-C10:0-secondary-C16:0|GlcNI-C1-AraN [extracellular] -> H+ [periplasm] + Pseudomonas aeruginosa LPS - glycoform1||modified Lipid A|GlcNI-C2-C12:0-secondary-C12:0(2-OH)|GlcNI-C3|GlcNII-C2prime-C12:0|GlcNII-C3prime-C10:0-secondary-C16:0|GlcNI-C1-AraN [extracellular] + (R)-3-hydroxydecanoate [periplasm] | several | - | pagL [PA4661] | -
rxn80259: Lipid A GlcNII C3-prime palmitoyltransferase (PG, outer leaflet of ourter membrane) | Phosphatidylglycerol dihexadecanoyl [periplasm] + Pseudomonas aeruginosa LPS - glycoform1||modified Lipid A|GlcNI-C2-C12:0-secondary-C12:0(2-OH)|GlcNI-C3-C10:0|GlcNII-C2prime-C12:0|GlcNII-C3prime-C10:0|GlcNI-C1-AraN [extracellular] -> 2-Acyl-sn-glycero-3-phosphoglycerol hexadecanoyl [periplasm] + Pseudomonas aeruginosa LPS - glycoform1||modified Lipid A|GlcNI-C2-C12:0-secondary-C12:0(2-OH)|GlcNI-C3-C10:0|GlcNII-C2prime-C12:0|GlcNII-C3prime-C10:0-secondary-C16:0|GlcNI-C1-AraN [extracellular] | several | - | PA1343 | -
rxn80260: Lipid A GlcNII C3-prime palmitoyltransferase (PC, outer leaflet of ourter membrane) | Pseudomonas aeruginosa LPS - glycoform1||modified Lipid A|GlcNI-C2-C12:0-secondary-C12:0(2-OH)|GlcNI-C3-C10:0|GlcNII-C2prime-C12:0|GlcNII-C3prime-C10:0|GlcNI-C1-AraN [extracellular] + 1,2-Dihexadecanoyl-sn-glycero-3-phosphocholine [periplasm] -> Pseudomonas aeruginosa LPS - glycoform1||modified Lipid A|GlcNI-C2-C12:0-secondary-C12:0(2-OH)|GlcNI-C3-C10:0|GlcNII-C2prime-C12:0|GlcNII-C3prime-C10:0-secondary-C16:0|GlcNI-C1-AraN [extracellular] + 2-Acyl-sn-glycero-3-phosphocholine hexadecanoyl [periplasm] | several | - | PA1343 | -
rxn80264: Lipid A GlcNII C3-prime palmitoyltransferase (PE, outer leaflet of ourter membrane) | phosphatidylethanolamine dihexadecanoyl [periplasm] + Pseudomonas aeruginosa LPS - glycoform1||modified Lipid A|GlcNI-C2-C12:0-secondary-C12:0(2-OH)|GlcNI-C3-C10:0|GlcNII-C2prime-C12:0-secondary-C12:0(2-OH)|GlcNII-C3prime-C10:0|GlcNII-C1prime-AraN [extracellular] -> 2-Acyl-sn-glycero-3-phosphoethanolamine (n-C16:0) [periplasm] + Pseudomonas aeruginosa LPS - glycoform1||modified Lipid A|GlcNI-C2-C12:0-secondary-C12:0(2-OH)|GlcNI-C3-C10:0|GlcNII-C2prime-C12:0-secondary-C12:0(2-OH)|GlcNII-C3prime-C10:0-secondary-C16:0|GlcNII-C1prime-AraN [extracellular] | several | - | PA1343 | -
rxn80062: Lipid A GlcNI C3 C10:0(3-OH) hydrolysis | H2O [periplasm] + Pseudomonas aeruginosa LPS - glycoform1||modified Lipid A|GlcNI-C2-C12:0-secondary-C12:0(2-OH)|GlcNI-C3-C10:0|GlcNII-C2prime-C12:0-secondary-C12:0(2-OH)|GlcNII-C3prime-C10:0-secondary-C16:0|GlcNII-C1prime-AraN [extracellular] -> H+ [periplasm] + Pseudomonas aeruginosa LPS - glycoform1||modified Lipid A|GlcNI-C2-C12:0-secondary-C12:0(2-OH)|GlcNI-C3|GlcNII-C2prime-C12:0-secondary-C12:0(2-OH)|GlcNII-C3prime-C10:0-secondary-C16:0|GlcNII-C1prime-AraN [extracellular] + (R)-3-hydroxydecanoate [periplasm] | several | - | pagL [PA4661] | -
rxn80265: Lipid A GlcNII C3-prime palmitoyltransferase (PG, outer leaflet of ourter membrane) | Phosphatidylglycerol dihexadecanoyl [periplasm] + Pseudomonas aeruginosa LPS - glycoform1||modified Lipid A|GlcNI-C2-C12:0-secondary-C12:0(2-OH)|GlcNI-C3-C10:0|GlcNII-C2prime-C12:0-secondary-C12:0(2-OH)|GlcNII-C3prime-C10:0|GlcNII-C1prime-AraN [extracellular] -> 2-Acyl-sn-glycero-3-phosphoglycerol hexadecanoyl [periplasm] + Pseudomonas aeruginosa LPS - glycoform1||modified Lipid A|GlcNI-C2-C12:0-secondary-C12:0(2-OH)|GlcNI-C3-C10:0|GlcNII-C2prime-C12:0-secondary-C12:0(2-OH)|GlcNII-C3prime-C10:0-secondary-C16:0|GlcNII-C1prime-AraN [extracellular] | several | - | PA1343 | -
rxn80266: Lipid A GlcNII C3-prime palmitoyltransferase (PC, outer leaflet of ourter membrane) | Pseudomonas aeruginosa LPS - glycoform1||modified Lipid A|GlcNI-C2-C12:0-secondary-C12:0(2-OH)|GlcNI-C3-C10:0|GlcNII-C2prime-C12:0-secondary-C12:0(2-OH)|GlcNII-C3prime-C10:0|GlcNII-C1prime-AraN [extracellular] + 1,2-Dihexadecanoyl-sn-glycero-3-phosphocholine [periplasm] -> Pseudomonas aeruginosa LPS - glycoform1||modified Lipid A|GlcNI-C2-C12:0-secondary-C12:0(2-OH)|GlcNI-C3-C10:0|GlcNII-C2prime-C12:0-secondary-C12:0(2-OH)|GlcNII-C3prime-C10:0-secondary-C16:0|GlcNII-C1prime-AraN [extracellular] + 2-Acyl-sn-glycero-3-phosphocholine hexadecanoyl [periplasm] | several | - | PA1343 | -
rxn80270: Lipid A GlcNII C3-prime palmitoyltransferase (PE, outer leaflet of ourter membrane) | phosphatidylethanolamine dihexadecanoyl [periplasm] + Pseudomonas aeruginosa LPS - glycoform1||modified Lipid A|GlcNI-C2-C12:0|GlcNI-C3-C10:0|GlcNII-C2prime-C12:0|GlcNII-C3prime-C10:0|no AraN [extracellular] -> 2-Acyl-sn-glycero-3-phosphoethanolamine (n-C16:0) [periplasm] + Pseudomonas aeruginosa LPS - glycoform1||modified Lipid A|GlcNI-C2-C12:0|GlcNI-C3-C10:0|GlcNII-C2prime-C12:0|GlcNII-C3prime-C10:0-secondary-C16:0|no AraN [extracellular] | several | - | PA1343 | -
rxn80013: Lipid A GlcNI C3 C10:0(3-OH) hydrolysis | H2O [periplasm] + Pseudomonas aeruginosa LPS - glycoform1||modified Lipid A|GlcNI-C2-C12:0|GlcNI-C3-C10:0|GlcNII-C2prime-C12:0|GlcNII-C3prime-C10:0-secondary-C16:0|no AraN [extracellular] -> H+ [periplasm] + Pseudomonas aeruginosa LPS - glycoform1||modified Lipid A|GlcNI-C2-C12:0|GlcNI-C3|GlcNII-C2prime-C12:0|GlcNII-C3prime-C10:0-secondary-C16:0|no AraN [extracellular] + (R)-3-hydroxydecanoate [periplasm] | several | - | pagL [PA4661] | -
rxn80271: Lipid A GlcNII C3-prime palmitoyltransferase (PG, outer leaflet of ourter membrane) | Phosphatidylglycerol dihexadecanoyl [periplasm] + Pseudomonas aeruginosa LPS - glycoform1||modified Lipid A|GlcNI-C2-C12:0|GlcNI-C3-C10:0|GlcNII-C2prime-C12:0|GlcNII-C3prime-C10:0|no AraN [extracellular] -> 2-Acyl-sn-glycero-3-phosphoglycerol hexadecanoyl [periplasm] + Pseudomonas aeruginosa LPS - glycoform1||modified Lipid A|GlcNI-C2-C12:0|GlcNI-C3-C10:0|GlcNII-C2prime-C12:0|GlcNII-C3prime-C10:0-secondary-C16:0|no AraN [extracellular] | several | - | PA1343 | -
rxn80272: Lipid A GlcNII C3-prime palmitoyltransferase (PC, outer leaflet of ourter membrane) | Pseudomonas aeruginosa LPS - glycoform1||modified Lipid A|GlcNI-C2-C12:0|GlcNI-C3-C10:0|GlcNII-C2prime-C12:0|GlcNII-C3prime-C10:0|no AraN [extracellular] + 1,2-Dihexadecanoyl-sn-glycero-3-phosphocholine [periplasm] -> Pseudomonas aeruginosa LPS - glycoform1||modified Lipid A|GlcNI-C2-C12:0|GlcNI-C3-C10:0|GlcNII-C2prime-C12:0|GlcNII-C3prime-C10:0-secondary-C16:0|no AraN [extracellular] + 2-Acyl-sn-glycero-3-phosphocholine hexadecanoyl [periplasm] | several | - | PA1343 | -
rxn80273: Lipid A GlcNII C3-prime palmitoyltransferase (PE, outer leaflet of ourter membrane) | phosphatidylethanolamine dihexadecanoyl [periplasm] + Pseudomonas aeruginosa LPS - glycoform1||modified Lipid A|GlcNI-C2-C12:0|GlcNI-C3-C10:0|GlcNII-C2prime-C12:0-secondary-C12:0(2-OH)|GlcNII-C3prime-C10:0|GlcNI-C1-AraN GlcNII-C1prime-AraN [extracellular] -> 2-Acyl-sn-glycero-3-phosphoethanolamine (n-C16:0) [periplasm] + Pseudomonas aeruginosa LPS - glycoform1||modified Lipid A|GlcNI-C2-C12:0|GlcNI-C3-C10:0|GlcNII-C2prime-C12:0-secondary-C12:0(2-OH)|GlcNII-C3prime-C10:0-secondary-C16:0|GlcNI-C1-AraN GlcNII-C1prime-AraN [extracellular] | several | - | PA1343 | -
rxn80028: Lipid A GlcNI C3 C10:0(3-OH) hydrolysis | H2O [periplasm] + Pseudomonas aeruginosa LPS - glycoform1||modified Lipid A|GlcNI-C2-C12:0|GlcNI-C3-C10:0|GlcNII-C2prime-C12:0-secondary-C12:0(2-OH)|GlcNII-C3prime-C10:0-secondary-C16:0|GlcNI-C1-AraN GlcNII-C1prime-AraN [extracellular] -> H+ [periplasm] + Pseudomonas aeruginosa LPS - glycoform1||modified Lipid A|GlcNI-C2-C12:0|GlcNI-C3|GlcNII-C2prime-C12:0-secondary-C12:0(2-OH)|GlcNII-C3prime-C10:0-secondary-C16:0|GlcNI-C1-AraN GlcNII-C1prime-AraN [extracellular] + (R)-3-hydroxydecanoate [periplasm] | several | - | pagL [PA4661] | -
rxn80274: Lipid A GlcNII C3-prime palmitoyltransferase (PG, outer leaflet of ourter membrane) | Phosphatidylglycerol dihexadecanoyl [periplasm] + Pseudomonas aeruginosa LPS - glycoform1||modified Lipid A|GlcNI-C2-C12:0|GlcNI-C3-C10:0|GlcNII-C2prime-C12:0-secondary-C12:0(2-OH)|GlcNII-C3prime-C10:0|GlcNI-C1-AraN GlcNII-C1prime-AraN [extracellular] -> 2-Acyl-sn-glycero-3-phosphoglycerol hexadecanoyl [periplasm] + Pseudomonas aeruginosa LPS - glycoform1||modified Lipid A|GlcNI-C2-C12:0|GlcNI-C3-C10:0|GlcNII-C2prime-C12:0-secondary-C12:0(2-OH)|GlcNII-C3prime-C10:0-secondary-C16:0|GlcNI-C1-AraN GlcNII-C1prime-AraN [extracellular] | several | - | PA1343 | -
rxn80275: Lipid A GlcNII C3-prime palmitoyltransferase (PC, outer leaflet of ourter membrane) | Pseudomonas aeruginosa LPS - glycoform1||modified Lipid A|GlcNI-C2-C12:0|GlcNI-C3-C10:0|GlcNII-C2prime-C12:0-secondary-C12:0(2-OH)|GlcNII-C3prime-C10:0|GlcNI-C1-AraN GlcNII-C1prime-AraN [extracellular] + 1,2-Dihexadecanoyl-sn-glycero-3-phosphocholine [periplasm] -> Pseudomonas aeruginosa LPS - glycoform1||modified Lipid A|GlcNI-C2-C12:0|GlcNI-C3-C10:0|GlcNII-C2prime-C12:0-secondary-C12:0(2-OH)|GlcNII-C3prime-C10:0-secondary-C16:0|GlcNI-C1-AraN GlcNII-C1prime-AraN [extracellular] + 2-Acyl-sn-glycero-3-phosphocholine hexadecanoyl [periplasm] | several | - | PA1343 | -
rxn80288: Lipid A GlcNII C3-prime palmitoyltransferase (PE, outer leaflet of ourter membrane) | phosphatidylethanolamine dihexadecanoyl [periplasm] + Pseudomonas aeruginosa LPS - glycoform1||modified Lipid A|GlcNI-C2-C12:0|GlcNI-C3-C10:0|GlcNII-C2prime-C12:0-secondary-C12:0(2-OH)|GlcNII-C3prime-C10:0|no AraN [extracellular] -> 2-Acyl-sn-glycero-3-phosphoethanolamine (n-C16:0) [periplasm] + Pseudomonas aeruginosa LPS - glycoform1||modified Lipid A|GlcNI-C2-C12:0|GlcNI-C3-C10:0|GlcNII-C2prime-C12:0-secondary-C12:0(2-OH)|GlcNII-C3prime-C10:0-secondary-C16:0|no AraN [extracellular] | several | - | PA1343 | -
rxn80056: Lipid A GlcNI C3 C10:0(3-OH) hydrolysis | H2O [periplasm] + Pseudomonas aeruginosa LPS - glycoform1||modified Lipid A|GlcNI-C2-C12:0|GlcNI-C3-C10:0|GlcNII-C2prime-C12:0-secondary-C12:0(2-OH)|GlcNII-C3prime-C10:0-secondary-C16:0|no AraN [extracellular] -> H+ [periplasm] + Pseudomonas aeruginosa LPS - glycoform1||modified Lipid A|GlcNI-C2-C12:0|GlcNI-C3|GlcNII-C2prime-C12:0-secondary-C12:0(2-OH)|GlcNII-C3prime-C10:0-secondary-C16:0|no AraN [extracellular] + (R)-3-hydroxydecanoate [periplasm] | several | - | pagL [PA4661] | -
rxn80289: Lipid A GlcNII C3-prime palmitoyltransferase (PG, outer leaflet of ourter membrane) | Phosphatidylglycerol dihexadecanoyl [periplasm] + Pseudomonas aeruginosa LPS - glycoform1||modified Lipid A|GlcNI-C2-C12:0|GlcNI-C3-C10:0|GlcNII-C2prime-C12:0-secondary-C12:0(2-OH)|GlcNII-C3prime-C10:0|no AraN [extracellular] -> 2-Acyl-sn-glycero-3-phosphoglycerol hexadecanoyl [periplasm] + Pseudomonas aeruginosa LPS - glycoform1||modified Lipid A|GlcNI-C2-C12:0|GlcNI-C3-C10:0|GlcNII-C2prime-C12:0-secondary-C12:0(2-OH)|GlcNII-C3prime-C10:0-secondary-C16:0|no AraN [extracellular] | several | - | PA1343 | -
rxn80290: Lipid A GlcNII C3-prime palmitoyltransferase (PC, outer leaflet of ourter membrane) | Pseudomonas aeruginosa LPS - glycoform1||modified Lipid A|GlcNI-C2-C12:0|GlcNI-C3-C10:0|GlcNII-C2prime-C12:0-secondary-C12:0(2-OH)|GlcNII-C3prime-C10:0|no AraN [extracellular] + 1,2-Dihexadecanoyl-sn-glycero-3-phosphocholine [periplasm] -> Pseudomonas aeruginosa LPS - glycoform1||modified Lipid A|GlcNI-C2-C12:0|GlcNI-C3-C10:0|GlcNII-C2prime-C12:0-secondary-C12:0(2-OH)|GlcNII-C3prime-C10:0-secondary-C16:0|no AraN [extracellular] + 2-Acyl-sn-glycero-3-phosphocholine hexadecanoyl [periplasm] | several | - | PA1343 | -
rxn80291: Lipid A GlcNII C3-prime palmitoyltransferase (PE, outer leaflet of ourter membrane) | phosphatidylethanolamine dihexadecanoyl [periplasm] + Pseudomonas aeruginosa LPS - glycoform1||modified Lipid A|GlcNI-C2-C12:0|GlcNI-C3-C10:0|GlcNII-C2prime-C12:0-secondary-C12:0(2-OH)|GlcNII-C3prime-C10:0|GlcNI-C1-AraN [extracellular] -> 2-Acyl-sn-glycero-3-phosphoethanolamine (n-C16:0) [periplasm] + Pseudomonas aeruginosa LPS - glycoform1||modified Lipid A|GlcNI-C2-C12:0|GlcNI-C3-C10:0|GlcNII-C2prime-C12:0-secondary-C12:0(2-OH)|GlcNII-C3prime-C10:0-secondary-C16:0|GlcNI-C1-AraN [extracellular] | several | - | PA1343 | -
rxn80070: Lipid A GlcNI C3 C10:0(3-OH) hydrolysis | H2O [periplasm] + Pseudomonas aeruginosa LPS - glycoform1||modified Lipid A|GlcNI-C2-C12:0|GlcNI-C3-C10:0|GlcNII-C2prime-C12:0-secondary-C12:0(2-OH)|GlcNII-C3prime-C10:0-secondary-C16:0|GlcNI-C1-AraN [extracellular] -> H+ [periplasm] + Pseudomonas aeruginosa LPS - glycoform1||modified Lipid A|GlcNI-C2-C12:0|GlcNI-C3|GlcNII-C2prime-C12:0-secondary-C12:0(2-OH)|GlcNII-C3prime-C10:0-secondary-C16:0|GlcNI-C1-AraN [extracellular] + (R)-3-hydroxydecanoate [periplasm] | several | - | pagL [PA4661] | -
rxn80292: Lipid A GlcNII C3-prime palmitoyltransferase (PG, outer leaflet of ourter membrane) | Phosphatidylglycerol dihexadecanoyl [periplasm] + Pseudomonas aeruginosa LPS - glycoform1||modified Lipid A|GlcNI-C2-C12:0|GlcNI-C3-C10:0|GlcNII-C2prime-C12:0-secondary-C12:0(2-OH)|GlcNII-C3prime-C10:0|GlcNI-C1-AraN [extracellular] -> 2-Acyl-sn-glycero-3-phosphoglycerol hexadecanoyl [periplasm] + Pseudomonas aeruginosa LPS - glycoform1||modified Lipid A|GlcNI-C2-C12:0|GlcNI-C3-C10:0|GlcNII-C2prime-C12:0-secondary-C12:0(2-OH)|GlcNII-C3prime-C10:0-secondary-C16:0|GlcNI-C1-AraN [extracellular] | several | - | PA1343 | -
rxn80293: Lipid A GlcNII C3-prime palmitoyltransferase (PC, outer leaflet of ourter membrane) | Pseudomonas aeruginosa LPS - glycoform1||modified Lipid A|GlcNI-C2-C12:0|GlcNI-C3-C10:0|GlcNII-C2prime-C12:0-secondary-C12:0(2-OH)|GlcNII-C3prime-C10:0|GlcNI-C1-AraN [extracellular] + 1,2-Dihexadecanoyl-sn-glycero-3-phosphocholine [periplasm] -> Pseudomonas aeruginosa LPS - glycoform1||modified Lipid A|GlcNI-C2-C12:0|GlcNI-C3-C10:0|GlcNII-C2prime-C12:0-secondary-C12:0(2-OH)|GlcNII-C3prime-C10:0-secondary-C16:0|GlcNI-C1-AraN [extracellular] + 2-Acyl-sn-glycero-3-phosphocholine hexadecanoyl [periplasm] | several | - | PA1343 | -
rxn80297: Lipid A GlcNII C3-prime palmitoyltransferase (PE, outer leaflet of ourter membrane) | phosphatidylethanolamine dihexadecanoyl [periplasm] + Pseudomonas aeruginosa LPS - glycoform1||modified Lipid A|GlcNI-C2-C12:0-secondary-C12:0(2-OH)|GlcNI-C3-C10:0|GlcNII-C2prime-C12:0-secondary-C12:0|GlcNII-C3prime-C10:0|GlcNI-C1-AraN GlcNII-C1prime-AraN [extracellular] -> 2-Acyl-sn-glycero-3-phosphoethanolamine (n-C16:0) [periplasm] + Pseudomonas aeruginosa LPS - glycoform1||modified Lipid A|GlcNI-C2-C12:0-secondary-C12:0(2-OH)|GlcNI-C3-C10:0|GlcNII-C2prime-C12:0-secondary-C12:0|GlcNII-C3prime-C10:0-secondary-C16:0|GlcNI-C1-AraN GlcNII-C1prime-AraN [extracellular] | several | - | PA1343 | -
rxn80022: Lipid A GlcNI C3 C10:0(3-OH) hydrolysis | H2O [periplasm] + Pseudomonas aeruginosa LPS - glycoform1||modified Lipid A|GlcNI-C2-C12:0-secondary-C12:0(2-OH)|GlcNI-C3-C10:0|GlcNII-C2prime-C12:0-secondary-C12:0|GlcNII-C3prime-C10:0-secondary-C16:0|GlcNI-C1-AraN GlcNII-C1prime-AraN [extracellular] -> H+ [periplasm] + Pseudomonas aeruginosa LPS - glycoform1||modified Lipid A|GlcNI-C2-C12:0-secondary-C12:0(2-OH)|GlcNI-C3|GlcNII-C2prime-C12:0-secondary-C12:0|GlcNII-C3prime-C10:0-secondary-C16:0|GlcNI-C1-AraN GlcNII-C1prime-AraN [extracellular] + (R)-3-hydroxydecanoate [periplasm] | several | - | pagL [PA4661] | -
rxn80298: Lipid A GlcNII C3-prime palmitoyltransferase (PG, outer leaflet of ourter membrane) | Phosphatidylglycerol dihexadecanoyl [periplasm] + Pseudomonas aeruginosa LPS - glycoform1||modified Lipid A|GlcNI-C2-C12:0-secondary-C12:0(2-OH)|GlcNI-C3-C10:0|GlcNII-C2prime-C12:0-secondary-C12:0|GlcNII-C3prime-C10:0|GlcNI-C1-AraN GlcNII-C1prime-AraN [extracellular] -> 2-Acyl-sn-glycero-3-phosphoglycerol hexadecanoyl [periplasm] + Pseudomonas aeruginosa LPS - glycoform1||modified Lipid A|GlcNI-C2-C12:0-secondary-C12:0(2-OH)|GlcNI-C3-C10:0|GlcNII-C2prime-C12:0-secondary-C12:0|GlcNII-C3prime-C10:0-secondary-C16:0|GlcNI-C1-AraN GlcNII-C1prime-AraN [extracellular] | several | - | PA1343 | -
rxn80299: Lipid A GlcNII C3-prime palmitoyltransferase (PC, outer leaflet of ourter membrane) | Pseudomonas aeruginosa LPS - glycoform1||modified Lipid A|GlcNI-C2-C12:0-secondary-C12:0(2-OH)|GlcNI-C3-C10:0|GlcNII-C2prime-C12:0-secondary-C12:0|GlcNII-C3prime-C10:0|GlcNI-C1-AraN GlcNII-C1prime-AraN [extracellular] + 1,2-Dihexadecanoyl-sn-glycero-3-phosphocholine [periplasm] -> Pseudomonas aeruginosa LPS - glycoform1||modified Lipid A|GlcNI-C2-C12:0-secondary-C12:0(2-OH)|GlcNI-C3-C10:0|GlcNII-C2prime-C12:0-secondary-C12:0|GlcNII-C3prime-C10:0-secondary-C16:0|GlcNI-C1-AraN GlcNII-C1prime-AraN [extracellular] + 2-Acyl-sn-glycero-3-phosphocholine hexadecanoyl [periplasm] | several | - | PA1343 | -
rxn80301: Lipid A GlcI C1 L-Ara4N transferase | Undecaprenyl phosphate alpha-L-Ara4N + Pseudomonas aeruginosa LPS - glycoform1||modified Lipid A|GlcNI-C2-C12:0-secondary-C12:0|GlcNI-C3-C10:0|GlcNII-C2prime-C12:0|GlcNII-C3prime-C10:0|no AraN -> Undecaprenylphosphate + Pseudomonas aeruginosa LPS - glycoform1||modified Lipid A|GlcNI-C2-C12:0-secondary-C12:0|GlcNI-C3-C10:0|GlcNII-C2prime-C12:0|GlcNII-C3prime-C10:0|GlcNI-C1-AraN | periplasm | - | arnT [PA3556] | -
rxn80300: Lipid A GlcII C1-prime secondary L-Ara4N transferase | Undecaprenyl phosphate alpha-L-Ara4N + Pseudomonas aeruginosa LPS - glycoform1||modified Lipid A|GlcNI-C2-C12:0-secondary-C12:0|GlcNI-C3-C10:0|GlcNII-C2prime-C12:0|GlcNII-C3prime-C10:0|GlcNI-C1-AraN -> Undecaprenylphosphate + Pseudomonas aeruginosa LPS - glycoform1||modified Lipid A|GlcNI-C2-C12:0-secondary-C12:0|GlcNI-C3-C10:0|GlcNII-C2prime-C12:0|GlcNII-C3prime-C10:0|GlcNI-C1-AraN GlcNII-C1prime-AraN | periplasm | - | arnT [PA3556] | -